SRR9206363.asm1 (Gibbons-Lab/2021_microbiome_course_data): TCA cycle
Organism: an organism or community that the file does not name
5 reactions and 10 genes.
The model file names no subsystems; reactions are grouped by the subsystem or pathway that their identifiers have in BiGG, VMH, KEGG or MetaCyc, so a group may be only a fragment of its pathway.

1. FRD5, EC 1.3.99.1
   Fumarate + Menaquinol 6 -> Menaquinone 6 + Succinate  (cytosol)

2. 2-oxoglutarate synthase (rev), EC 1.2.7.3
   2-Oxoglutarate + CoA + Oxidized ferredoxin -> H+ + CO2 + Reduced ferredoxin + Succinyl-CoA  (cytosol)
   Genes: k141_23_238 and k141_23_239

3. Pyruvate carboxylase, EC 6.4.1.1
   ATP + Bicarbonate + Pyruvate -> ADP + H+ + Oxaloacetate + Phosphate  (cytosol)
   Genes: k141_105_42 or k141_109_7 or k141_109_8 or k141_23_84 or k141_41_103 or (k141_105_42 and k141_109_8)

4. Pyruvate dehydrogenase (dihydrolipoamide dehydrogenase) reversible, EC 1.8.1.4
   Dihydrolipoamide + NAD+ -> H+ + Lipoamide + NADH  (cytosol)
   Genes: k141_17_29 or k141_27_57 or k141_91_97

5. Oxoglutarate dehydrogenase (lipoamide), EC 1.2.4.2
   2-Oxoglutarate + H+ + Lipoamide <-> CO2 + S Succinyldihydrolipoamide  (cytosol)